AGORA 1.03 Varibaculum cambriense DSM 15806: NAD metabolism
Organism: Varibaculum cambriense DSM 15806
12 reactions and 8 genes.

- ATP + NAD+ → ADP + H+ + NADP+ in the cytosol. NAD Kinase (EC 2.7.1.23), encoded by g.207318.CDS.487.
- dTTP + NAD+ → dTDP + H+ + NADP+ in the cytosol. NAD kinase (dTTP) (EC 2.7.1.23), encoded by g.207318.CDS.487.
- ATP + H+ + NMN → NAD+ + Diphosphate in the cytosol. nicotinamide-nucleotide adenylyltransferase (EC 2.7.7.1, 2.7.7.18), encoded by g.207318.CDS.1125.
- ADP + H+ + NMN → ATP + N-Ribosylnicotinamide in the cytosol. NMN phosphatase, encoded by g.207318.CDS.1306.
- 2 H+ + 5-Phospho-alpha-D-ribose 1-diphosphate + quinolinate(2-) → CO2 + Nicotinate D-ribonucleotide + Diphosphate in the cytosol. Nicotinate-Nucleotide Diphosphorylase (Carboxylating) (EC 2.4.2.19), encoded by g.207318.CDS.1184.
- ATP + H+ + Nicotinate D-ribonucleotide → Deamino-NAD+ + Diphosphate in the cytosol. Nicotinate-Nucleotide Adenylyltransferase (EC 2.7.7.1, 2.7.7.18), encoded by g.207318.CDS.1125 or g.207318.CDS.1125.
- ATP + Deamino-NAD+ + Ammonium → AMP + H+ + NAD+ + Diphosphate in the cytosol. NAD synthase (nh3) (EC 6.3.1.5, 6.3.5.1), encoded by g.207318.CDS.316.
- ATP + Deamino-NAD+ + L-glutamine + H2O → AMP + L-glutamate(1-) + H+ + NAD+ + Diphosphate in the cytosol. NAD Synthase (Glutamine-Hydrolysing) (EC 6.3.5.1), encoded by g.207318.CDS.316.
- 5,6-Dimethylbenzimidazole + Nicotinate D-ribonucleotide → N1-(5-Phospho-alpha-D-ribosyl)-5,6-dimethylbenzimidazole + H+ + Nicotinate in the cytosol. Nicotinate-nucleotide dimethylbenzimidazole phosphoribosyltransferase (EC 2.4.2.21), encoded by unknown gene.
- H+ + Nicotinate + 5-Phospho-alpha-D-ribose 1-diphosphate → Nicotinate D-ribonucleotide + Diphosphate in the cytosol. NAPRTase (EC 2.4.2.11), encoded by g.207318.CDS.1336.
- NAD+ + NADPH ⇌ NADH + NADP+ in the cytosol. NAD(P) transhydrogenase (B-specific), encoded by g.207318.CDS.620 or g.207318.CDS.29.
- 2 H+ [extracellular space] + NADH [cytosol] + NADP+ [cytosol] → 2 H+ [cytosol] + NAD+ [cytosol] + NADPH [cytosol]. NAD(P) transhydrogenase (EC 1.6.1.1), encoded by g.207318.CDS.620 and g.207318.CDS.29.